Exchange and demand reactions in Clostridium sp. CAG:75
Subsystem of 1262836.0 (lanl/friendlyNets), a genome-scale metabolic model of Clostridium sp. CAG:75. It holds 80 reactions.

Boundary reactions, extracellular space, both ways: L-methionine R-oxide; Pb; L-alanylglycine; ala-L-Thr-L; ala-L-glu-L; Salicin; L-Proline; Na+; Cd2+; GLUM; D-Fructose; L-Glutamate; H+; Ca2+; Cu2+; D-Mannitol; Cys-Gly; NH3; Maltose; K+; Gly-Met; Phosphate; L-Methionine; Zn2+; ala-L-asp-L; Sucrose; Dulcose; Gly-Phe; Spermidine; D-Methionine; N-Acetyl-D-glucosamine; Gly-Cys; Ursin; Putrescine; XAN; Gly-Gln; Sorbitol; D-Mannose; Fe2+; Gly-Tyr; Co2+; L-Methionine S-oxide; Hg2+; Ala-Leu; gly-asp-L; D-Glucose; TRHL; gly-pro-L; Mg; Gly-Leu; BIOT; gly-glu-L; Ala-Gln; Uracil; met-L-ala-L; gly-asn-L; Ala-His; Thiamin; CELB; Ciliatine; H2O; fe3; O2; CO2.

Boundary reactions, cytosol, leaves the system: Biomass; glycogen(n-1); S-Adenosyl-4-methylthio-2-oxobutanoate.

Boundary reactions, extracellular space, enters the system: L-Lysine; NADP; Mn2+; Folate; AMP; GSH; 8-Amino-7-oxononanoate; Propionate; Heme; Dephospho-CoA; Cl-; 1,2-Diacyl-sn-glycerol dioctadecanoyl.

Boundary reactions, extracellular space, leaves the system: 7-8-Diaminononanoate.